Pathway: Starch and sucrose metabolism - Burkholderia pseudomallei 668
KEGG pathway bpd00500
Organism: Burkholderia pseudomallei 668 (Prokaryotes > Bacteria > Betaproteobacteria > Burkholderia)
Projected from a reference pathway through KEGG orthologs, so not all of it need apply to this organism.
Class: Metabolism > Carbohydrate metabolism

[Trehalose biosynthesis, D-glucose-1P => trehalose (module M00565, partly present)]
(1) D-Glucose 1-phosphate => ADP-glucose. Reaction R00948. No gene is listed for this step.
(2) ADP-glucose => Amylose. Reaction R02421. No gene is listed for this step.
(3) Amylose <=> Starch (R02110, EC 2.4.1.18). Catalysed by 1,4-alpha-glucan branching enzyme: glgB (BURPS668_1543).
(4) Starch => Maltodextrin. Starch + n H2O <=> (n+1) Maltodextrin (R11261, EC 3.2.1.68). Catalysed by isoamylase: glgX (BURPS668_1542).
(5) Maltodextrin <=> 1-alpha-D-[(1->4)-alpha-D-Glucosyl](n-1)-alpha-D-glucopyranoside (R01824, EC 5.4.99.15). Catalysed by (1->4)-alpha-D-glucan 1-alpha-D-glucosylmutase: BURPS668_1539.
(6) 1-alpha-D-[(1->4)-alpha-D-Glucosyl](n-1)-alpha-D-glucopyranoside => alpha,alpha-Trehalose. 1-alpha-D-[(1->4)-alpha-D-Glucosyl](n-1)-alpha-D-glucopyranoside + H2O <=> alpha,alpha-Trehalose + Maltodextrin (R11256, EC 3.2.1.141). Catalysed by maltooligosyltrehalose trehalohydrolase: treZ (BURPS668_1541).

[Further reactions]
* D-Glucose 1-phosphate => UDP-glucose. UTP + D-Glucose 1-phosphate <=> Diphosphate + UDP-glucose (R00289, EC 2.7.7.9). Catalysed by UTP--glucose-1-phosphate uridylyltransferase: galU (BURPS668_A2422), galU (BURPS668_3209), galU (BURPS668_1668).
* Starch => D-Glucose 1-phosphate. Starch + Orthophosphate <=> Amylose + D-Glucose 1-phosphate (R02111, EC 2.4.1.1). Catalysed by 4-alpha-glucanotransferase: malQ (BURPS668_1540).
* D-Glucose 1-phosphate <=> D-Glucose 6-phosphate (R08639, EC 5.4.2.2). Catalysed by phosphomannomutase / phosphoglucomutase: BURPS668_3083.
* D-Glucose 1-phosphate => CDP-glucose. CTP + D-Glucose 1-phosphate <=> Diphosphate + CDP-glucose (R00956, EC 2.7.7.33). Catalysed by glucose-1-phosphate cytidylyltransferase: rfbF (BURPS668_A0662).
* D-Glucose => D-Glucose 6-phosphate. ATP + D-Glucose <=> ADP + D-Glucose 6-phosphate (R00299, EC 2.7.1.2). Catalysed by glucokinase: glk (BURPS668_3001).
* alpha,alpha-Trehalose => D-Glucose. alpha,alpha-Trehalose + H2O <=> 2 D-Glucose (R00010, EC 3.2.1.28). Catalysed by alpha,alpha-trehalase: BURPS668_A0995.
* D-Glucose 6-phosphate <=> D-Fructose 6-phosphate (R00771, EC 5.3.1.9). Catalysed by glucose-6-phosphate isomerase: pgi (BURPS668_2308).
* UDP-glucose + D-Glucose 6-phosphate => alpha,alpha'-Trehalose 6-phosphate. UDP-glucose + alpha-D-Glucose 6-phosphate <=> UDP + alpha,alpha'-Trehalose 6-phosphate (R02737, EC 2.4.1.15). Catalysed by trehalose 6-phosphate synthase: otsA_2 (BURPS668_1104), otsA_1 (BURPS668_2754).
* alpha,alpha'-Trehalose 6-phosphate => alpha,alpha-Trehalose. alpha,alpha'-Trehalose 6-phosphate + H2O <=> alpha,alpha-Trehalose + Orthophosphate (R02778, EC 3.1.3.12). Catalysed by trehalose 6-phosphate phosphatase: otsB (BURPS668_2755).
* alpha-Maltose 1-phosphate => Amylose. alpha-Maltose 1-phosphate + Amylose(n) <=> Orthophosphate + Amylose(n+2) (R09994, EC 2.4.99.16). Catalysed by starch synthase (maltosyl-transferring): BURPS668_1545.
* Cellobiose => D-Glucose. Cellobiose + H2O <=> 2 D-Glucose (R00306, EC 3.2.1.21). Catalysed by beta-glucosidase: BURPS668_A2327, BURPS668_A2328.
* Cellodextrin => Cellobiose + D-Glucose. Cellodextrin + (n-2) H2O <=> (n-2) D-Glucose + Cellobiose (R02887, EC 3.2.1.21). Catalysed by beta-glucosidase: BURPS668_A2327, BURPS668_A2328.
* Starch => D-Glucose. Starch + H2O <=> D-Glucose + Starch (R01790, EC 3.2.1.3). Catalysed by glucoamylase: BURPS668_A0289.
* Starch <=> Dextrin + Maltose (R02112, EC 3.2.1.1). Catalysed by maltose alpha-D-glucosyltransferase / alpha-amylase: treS (BURPS668_1544).
* Maltose <=> alpha,alpha-Trehalose (R01557, EC 5.4.99.16). Catalysed by maltose alpha-D-glucosyltransferase / alpha-amylase: treS.
* Maltose => D-Glucose + Amylose. Amylose + n D-Glucose <=> n Maltose (R05196, EC 2.4.1.25). Catalysed by 4-alpha-glucanotransferase: malQ.
* Dextrin => D-Glucose. Dextrin + H2O <=> D-Glucose + Dextrin (R01791, EC 3.2.1.3). Catalysed by glucoamylase: BURPS668_A0289.
* Maltodextrin => Maltose. Maltodextrin + H2O <=> Maltose (R11262, EC 3.2.1.1). Catalysed by maltose alpha-D-glucosyltransferase / alpha-amylase: treS.
* D-Fructose => D-Fructose 6-phosphate. ATP + D-Fructose <=> ADP + D-Fructose 6-phosphate (R00760, EC 2.7.1.4). Catalysed by fructokinase: BURPS668_0869, BURPS668_0334.
* Sucrose => Levan + D-Glucose. D-Glucose + Levan <=> Sucrose + Levan (R05140, EC 2.4.1.10). Catalysed by levansucrase: sacB (BURPS668_A0822).
* UDP-glucose => Cellulose. UDP-glucose + Cellulose <=> UDP + Cellulose (R02889, EC 2.4.1.12). Catalysed by cellulose synthase (UDP-forming): celA (BURPS668_A2226).
* beta-D-Glucoside => D-Glucose. beta-D-Glucoside + H2O <=> D-Glucose + ROH (R03527, EC 3.2.1.21). Catalysed by beta-glucosidase: BURPS668_A2327, BURPS668_A2328.
